Oscillatoria-nigro-viridis (paromita98/RECONSTRUCTION-OF-GENOME-SCALE-METABOLIC-MODEL): ethanol degradation IV
Organism: an organism or community that the file does not name
30 reactions and 6 genes.

reaction | equation | compartment | EC | gene rule | PMID
rxn00006_c0: hydrogen-peroxide:hydrogen-peroxide oxidoreductase | 2 H2O2 => 2 H2O + O2 | cytosol | 1.11.1.6, 1.11.1.21 | NC_019729_1_6816612_6815164 | -
rxn00196_c0: 2,5-dioxopentanoate:NADP+ 5-oxidoreductase | H2O + NADP + 2,5-Dioxopentanoate <=> 2 H+ + 2-Oxoglutarate + NADPH | cytosol | 1.2.1.3, 1.1.1.70 | NC_019729_1_3263747_3262245 or NC_019729_1_6496397_6495135 or NC_019729_1_976207_977715 | -
rxn00427_c0: methanol:hydrogen-peroxide oxidoreductase | H2O2 + Methanol => 2 H2O + Formaldehyde | cytosol | 1.11.1.6, 1.11.1.21 | NC_019729_1_6816612_6815164 | -
rxn00506_c0: Acetaldehyde:NAD+ oxidoreductase | H2O + NAD + Acetaldehyde => 2 H+ + NADH + Acetate | cytosol | 1.2.1.3, 1.1.1.70 | NC_019729_1_3263747_3262245 or NC_019729_1_6496397_6495135 or NC_019729_1_976207_977715 | -
rxn00175_c0: Acetate:CoA ligase (AMP-forming) | ATP + CoA + Acetate => PPi + H+ + AMP + Acetyl-CoA | cytosol | 6.2.1.1 | NC_019729_1_1915215_1913272 | -
rxn00226_c0: ATP:acetate adenylyltransferase | ATP + Acetate => PPi + Acetyl adenylate | cytosol | 6.2.1.1 | NC_019729_1_1915215_1913272 | -
rxn00176_c0: acetyl adenylate:CoA acetyltransferase | CoA + Acetyl adenylate => H+ + AMP + Acetyl-CoA | cytosol | 6.2.1.1 | NC_019729_1_1915215_1913272 | -
rxn00653_c0: 3-aminopropanal:NAD+ oxidoreductase | 2 H+ + NADH + beta-Alanine <=> H2O + NAD + 3-Aminopropanal | cytosol | 1.2.1.3, 1.1.1.70 | NC_019729_1_3263747_3262245 or NC_019729_1_6496397_6495135 or NC_019729_1_976207_977715 | -
rxn01286_c0: D-Glyceraldehyde:NAD+ oxidoreductase | H2O + NAD + D-Glyceraldehyde => 2 H+ + NADH + Glycerate | cytosol | 1.2.1.3, 1.1.1.70 | NC_019729_1_3263747_3262245 or NC_019729_1_6496397_6495135 or NC_019729_1_976207_977715 | -
rxn01459_c0: 4-Aminobutyraldehyde:NAD+ oxidoreductase | H2O + NADP + 4-Aminobutanal => 2 H+ + NADPH + GABA | cytosol | 1.2.1.3, 1.1.1.70 | NC_019729_1_3263747_3262245 or NC_019729_1_6496397_6495135 or NC_019729_1_976207_977715 | -
rxn01851_c0: 4-aminobutanal:NAD+ 1-oxidoreductase | H2O + NAD + 4-Aminobutanal => 2 H+ + NADH + GABA | cytosol | 1.2.1.3, 1.1.1.70 | NC_019729_1_3263747_3262245 or NC_019729_1_6496397_6495135 or NC_019729_1_976207_977715 | -
rxn01932_c0: Hydorogen-peroxide:hydrogen-peroxide oxidoreductase | 3 O2 + 2 3-Hydroxyanthranilate => 3 H2O2 + Cinnavalininate | cytosol | 1.11.1.6 | NC_019729_1_6816612_6815164 | -
rxn01937_c0: Indole-3-acetaldehyde:NAD+ oxidoreductase | H2O + NAD + Indoleacetaldehyde <=> 2 H+ + NADH + Indoleacetate | cytosol | 1.2.1.3, 1.1.1.70 | NC_019729_1_3263747_3262245 or NC_019729_1_6496397_6495135 or NC_019729_1_976207_977715 | -
rxn02106_c0: 2-Propyn-1-al:NAD+ oxidoreductase | H2O + NAD + 2-Propyn-1-al <=> 2 H+ + NADH + Propynoate | cytosol | 1.2.1.3, 1.1.1.70 | NC_019729_1_3263747_3262245 or NC_019729_1_6496397_6495135 or NC_019729_1_976207_977715 | -
rxn02122_c0: D-Glucuronolactone:NAD+ oxidoreductase | 2 H2O + NAD + Glucurone => 3 H+ + NADH + D-Glucarate | cytosol | 1.2.1.3, 1.1.1.70 | NC_019729_1_3263747_3262245 or NC_019729_1_6496397_6495135 or NC_019729_1_976207_977715 | -
rxn02350_c0: 4-Trimethylammoniobutanal:NAD+ 1-oxidoreductase | H2O + NAD + 4-Trimethylammoniobutanal <=> 2 H+ + NADH + gamma-butyrobetaine | cytosol | 1.2.1.47 | NC_019729_1_3263747_3262245 or NC_019729_1_6496397_6495135 or NC_019729_1_976207_977715 | -
rxn02364_c0: 3,4-Dihydroxyphenylacetaldehyde:NAD+ oxidoreductase | H2O + NAD + Protocatechuatealdehyde <=> 2 H+ + NADH + Homoprotocatechuate | cytosol | 1.2.1.3, 1.1.1.70 | NC_019729_1_3263756_3262269 or NC_019729_1_6496397_6495135 or NC_019729_1_976207_977715 | -
rxn02729_c0: (S)-Methylmalonate semialdehyde:NAD+ oxidoreductase | H2O + NAD + 3-Oxo-2-methylpropanoate <=> 2 H+ + NADH + Methylmalonate | cytosol | 1.2.1.3, 1.1.1.70 | NC_019729_1_3263747_3262245 or NC_019729_1_6496397_6495135 or NC_019729_1_976207_977715 | -
rxn02853_c0: Imidazole acetaldehyde:NAD+ oxidoreductase | H2O + NAD + Imidazole acetaldehyde <=> 2 H+ + NADH + 4-Imidazoleacetate | cytosol | 1.2.1.3, 1.1.1.70 | NC_019729_1_3263747_3262245 or NC_019729_1_6496397_6495135 or NC_019729_1_976207_977715 | -
rxn03106_c0: 3alpha,7alpha-Dihydroxy-5beta-cholestan-26-al:NAD+ oxidoreductase | H2O + NAD + 3alpha,7alpha-Dihydroxy-5beta-cholestan-26-al <=> 2 H+ + NADH + 3alpha,7alpha-Dihydroxy-5beta-cholestanate | cytosol | 1.2.1.3, 1.1.1.70 | NC_019729_1_3263747_3262245 or NC_019729_1_6496397_6495135 or NC_019729_1_976207_977715 | -
rxn03335_c0: 3,4-Dihydroxymandelaldehyde:NAD+ oxidoreductase | H2O + NAD + 3,4-Dihydroxymandelaldehyde <=> 2 H+ + NADH + Dihydroxymandelic acid | cytosol | 1.2.1.3, 1.1.1.70 | NC_019729_1_3263747_3262245 or NC_019729_1_6496397_6495135 or NC_019729_1_976207_977715 | -
rxn03343_c0: 3-Methoxy-4-hydroxyphenylglycolaldehyde:NAD+ oxidoreductase | H2O + NAD + 3-Methoxy-4-hydroxyphenylglycolaldehyde <=> 2 H+ + NADH + Vanillylmandelic acid | cytosol | 1.2.1.3, 1.1.1.70 | NC_019729_1_3263747_3262245 or NC_019729_1_6496397_6495135 or NC_019729_1_976207_977715 | -
rxn03354_c0: 5-Hydroxyindoleacetaldehyde:NAD+ oxidoreductase | H2O + NAD + 5-Hydroxyindoleacetaldehyde <=> 2 H+ + NADH + 5-Hydroxyindoleacetate | cytosol | 1.2.1.3, 1.1.1.70 | NC_019729_1_3263747_3262245 or NC_019729_1_6496397_6495135 or NC_019729_1_976207_977715 | -
rxn03423_c0: N4-Acetylaminobutanal:NAD+ oxidoreductase | H2O + NAD + N4-Acetylaminobutanal <=> 2 H+ + NADH + 4-Acetamidobutanoate | cytosol | 1.2.1.3, 1.1.1.70 | NC_019729_1_3263747_3262245 or NC_019729_1_6496397_6495135 or NC_019729_1_976207_977715 | -
rxn03598_c0: Chloroacetaldehyde:NAD+ oxidoreductase | H2O + NAD + 2-Chloroethanal <=> 2 H+ + NADH + Chloroacetic acid | cytosol | 1.2.1.3, 1.1.1.70 | NC_019729_1_3263747_3262245 or NC_019729_1_6496397_6495135 or NC_019729_1_976207_977715 | -
rxn04234_c0: Aldehyde:NAD+ oxidoreductase | H2O + NAD + Perillaldehyde <=> 2 H+ + NADH + Perillic acid | cytosol | 1.2.1.3, 1.1.1.70 | NC_019729_1_3263747_3262245 or NC_019729_1_6496397_6495135 or NC_019729_1_976207_977715 | -
rxn09975_c0: 1-octanal dehydrogenase (NAD+) | H2O + NAD + octanal <=> 2 H+ + NADH + octanoate | cytosol | 1.2.1.3, 1.1.1.70 | NC_019729_1_3263747_3262245 or NC_019729_1_6496397_6495135 or NC_019729_1_976207_977715 | -
rxn19124_c0: fatty aldehyde dehydrogenase | H2O + NAD + 1-Octanal <=> 2 H+ + NADH + octanoate | cytosol | 1.2.1.3, 1.1.1.70 | NC_019729_1_3263747_3262245 or NC_019729_1_6496397_6495135 or NC_019729_1_976207_977715 | -
rxn11962_c0: Hydorogen-peroxide:hydrogen-peroxide oxidoreductase | 4 O2 + 2 3-Hydroxyanthranilate => 2 H+ + 2 H2O2 + 2 O2- + Cinnavalininate | cytosol | 1.11.1.6, 1.11.1.21 | NC_019729_1_6816612_6815164 | -
rxn33160_c0: 3-Butyn-1-al:NAD+ oxidoreductase | H2O + NAD + 3-Butyn-1-al <=> 2 H+ + NADH + 3-Butynoate | cytosol | 1.2.1.3, 1.1.1.70 | NC_019729_1_3263747_3262245 or NC_019729_1_6496397_6495135 or NC_019729_1_976207_977715 | -